Organism: Mus musculus
Category: Metabolic

Reactions:
1. NADH + Dihydroxyacetone phosphate + Hydrogen Ion => NAD + Glycerol 3-phosphate; catalyst: Glycerol-3-phosphate dehydrogenase [NAD(+)], cytoplasmic (Gpd1)
2. Decanoyl-CoA + Glycerol 3-phosphate => Coenzyme A + LPA(10:0/0:0); catalyst: Glycerol-3-phosphate acyltransferase 1, mitochondrial (Gpam)
3. Transport: LPA(10:0/0:0) [Mitochondrial Outer Membrane] => LPA(10:0/0:0) [Endoplasmic Reticulum Membrane]
4. Eicosanoyl-CoA + LPA(10:0/0:0) => Coenzyme A + PA(10:0/20:0); catalyst: 1-acyl-sn-glycerol-3-phosphate acyltransferase beta (Agpat2)
5. Water + PA(10:0/20:0) => DG(10:0/20:0/0:0) + Phosphate; catalyst: Phosphatidate phosphatase LPIN1 (Lpin1)
6. DG(10:0/20:0/0:0) + Anteisotridecanoyl-CoA => Coenzyme A + TG(10:0/20:0/a-13:0); catalyst: Diacylglycerol O-acyltransferase 1 (Dgat1)

Linked pathways:
Glycolysis via Dihydroxyacetone phosphate

Proteins:
Diacylglycerol O-acyltransferase 1 (Dgat1, Q9Z2A7); Glycerol-3-phosphate acyltransferase 1, mitochondrial (Gpam, Q61586); Phosphatidate phosphatase LPIN1 (Lpin1, Q91ZP3); 1-acyl-sn-glycerol-3-phosphate acyltransferase beta (Agpat2, Q8K3K7); Glycerol-3-phosphate dehydrogenase [NAD(+)], cytoplasmic (Gpd1, P13707)

Metabolites:
Anteisotridecanoyl-CoA; Coenzyme A; DG(10:0/20:0/0:0); Decanoyl-CoA; Dihydroxyacetone phosphate; Eicosanoyl-CoA; Glycerol 3-phosphate; Hydrogen Ion; LPA(10:0/0:0); NAD; NADH; PA(10:0/20:0); Phosphate; TG(10:0/20:0/a-13:0); Water

Description:
A triglyceride (TG, triacylglycerol, TAG, or triacylglyceride) is an ester derived from glycerol and three fatty acids. Triglycerides are the main constituents of body fat in humans and other animals, as well as vegetable fat. They are also present in the blood to enable the bidirectional transference of adipose fat and blood glucose from the liver, and are a major component of human skin oils (Wikipedia). De novo biosynthesis of triglycerides is also known as the phosphatidic acid pathway, and it is mainly associated with the liver and adipose tissue. All membrane-localized enzymes are coloured dark green in the image. First, dihydroxyacetone phosphate (or glycerone phosphate) from glycolysis is used by the cytosolic enzyme glycerol-3-phosphate dehydrogenase [NAD(+)] to synthesize sn-glycerol 3-phosphate. Second, the mitochondrial outer membrane enzyme glycerol-3-phosphate acyltransferase esterifies an acyl-group to the sn-1 position of sn-glycerol 3-phosphate to form 1-acyl-sn-glycerol 3-phosphate (lysophosphatidic acid or LPA). The next three steps are localized to the endoplasmic reticulum membrane. The enzyme 1-acyl-sn-glycerol-3-phosphate acyltransferase converts LPA into phosphatidic acid (1,2-diacyl-sn-glycerol 3-phosphate) by esterifying an acyl-group to the sn-2 position of the glycerol backbone. Next, magnesium-dependent phosphatidate phosphatase catalyzes the conversion of phosphatidic acid into diacylglycerol. Last, the enzyme diacylglycerol O-acyltransferase synthesizes triacylglycerol from diacylglycerol and a fatty acyl-CoA.

Pathway: De Novo Triacylglycerol Biosynthesis TG(10:0/20:0/a-13:0) (SMP0101393, PW102433)